Cardiolipin Biosynthesis CL(18:1(9Z)/18:4(6Z,9Z,12Z,15Z)/22:5(4Z,7Z,10Z,13Z,16Z)/18:1(9Z)) (SMP0292544)

Organism: Mus musculus
Category: Metabolite Pathway / Metabolic

Description
Cardiolipin (CL) is an important component of the inner mitochondrial membrane where it constitutes about 20% of the total lipid composition. It is essential for the optimal function of numerous enzymes that are involved in mitochondrial energy metabolism (Wikipedia). Cardiolipin biosynthesis occurs mainly in the mitochondria, but there also exists an alternative synthesis route for CDP-diacylglycerol that takes place in the endoplasmic reticulum. This second route may supplement this pathway. All membrane-localized enzymes are coloured dark green in the image. First, dihydroxyacetone phosphate (or glycerone phosphate) from glycolysis is used by the cytosolic enzyme glycerol-3-phosphate dehydrogenase [NAD(+)] to synthesize sn-glycerol 3-phosphate. Second, the mitochondrial outer membrane enzyme glycerol-3-phosphate acyltransferase esterifies an acyl-group to the sn-1 position of sn-glycerol 3-phosphate to form 1-acyl-sn-glycerol 3-phosphate (lysophosphatidic acid or LPA). Third, the enzyme 1-acyl-sn-glycerol-3-phosphate acyltransferase converts LPA into phosphatidic acid (PA or 1,2-diacyl-sn-glycerol 3-phosphate) by esterifying an acyl-group to the sn-2 position of the glycerol backbone. PA is then transferred to the inner mitochondrial membrane to continue cardiolipin synthesis. Fourth, magnesium-dependent phosphatidate cytidylyltransferase catalyzes the conversion of PA into CDP-diacylglycerol. Fifth, CDP-diacylglycerol--glycerol-3-phosphate 3-phosphatidyltransferase synthesizes phosphatidylglycerophosphate (PGP). Sixth, phosphatidylglycerophosphatase and protein-tyrosine phosphatase dephosphorylates PGP to form phosphatidylglycerol (PG). Last, cardiolipin synthase catalyzes the synthesis of cardiolipin by transferring a phosphatidyl group from a second CDP-diacylglycerol to PG. It requires a divalent metal cation cofactor.

References
PMID 3027100, PMID 3755721, PMID 3015943, PMID 1721057, PMID 16682971, PMID 16141072